A KEGG organism pathway
Organism: Streptococcus suis SC84 (serotype 2) (Prokaryotes > Bacteria > Bacilli > Streptococcus)
Projected from a reference pathway through KEGG orthologs, so not all of it need apply to this organism.

Reactions
  Acrylamide => Acrylic acid. Acrylic acid + Ammonia <=> Acrylamide + H2O (R05551, EC 3.5.1.4). Catalysed by amidase: SSUSC84_0272.
  2-Phenylacetamide => Phenylacetic acid. 2-Phenylacetamide + H2O <=> Phenylacetic acid + Ammonia (R02540, EC 3.5.1.4). Catalysed by amidase: SSUSC84_0272.

Name of this pathway: Styrene degradation - Streptococcus suis SC84 (serotype 2)
KEGG pathway sss00643
Class: Metabolism > Xenobiotics biodegradation and metabolism
